MetaCyc:L-methionine biosynthesis II in an organism or community that the file does not name
Subsystem of Model Exported from COBRA Toolbox (emilpaulitz/PCM), a genome-scale metabolic model of an organism or community that the file does not name. It holds 4 reactions and 2 genes.

1. 5-Methyltetrahydropteroyltri-L-glutamate:L-homocysteine S-methyltransferase, EC 2.1.1.14
   Homocysteine + 5-Methyltetrahydropteroyltri-L-glutamate -> L-Methionine + Tetrahydropteroyltri-L-glutamate  (chloroplast)
   Genes: ATTul_0_5G28350
   Rhea 21196, 21197; KEGG R04405; MetaNetX MNXR145603

2. H-Ser kinase, EC 2.7.1.39
   Adenosine 5-triphosphate + Homoserine -> Adenosine 5-diphosphate + H+, proton + O-Phosphohomoserine  (chloroplast)
   Genes: ATTul_0_2G17490
   Rhea 13985, 13986; KEGG R01771; MetaNetX MNXR100737

3. R11100, EC 4.1.99.1, 4.1.99.2, 4.3.1.17, 4.3.3.8
   Dehydroalanine -> 2-Iminopropanoate  (chloroplast)
   Rhea 40667, 40668; KEGG R11100; MetaNetX MNXR114400
   Note: Evidence and GPR from Uniprot or BRENDA

4. 2-iminopropanoate aminohydrolase, EC 3.5.99.10, 4.1.99.1, 4.1.99.2, 4.3.1.17
   H2O, water + 2-Iminopropanoate -> Ammonia + Pyruvate  (chloroplast)
   Rhea 40671, 40672; KEGG R11099; MetaNetX MNXR114399
   Note: Evidence and GPR from Uniprot or BRENDA

Genes: ATTul_0_5G28350, ATTul_0_2G17490